Cardiolipin Biosynthesis CL(22:5(4Z,7Z,10Z,13Z,16Z)/22:5(7Z,10Z,13Z,16Z,19Z)/22:6(4Z,7Z,10Z,13Z,16Z,19Z)/22:5(7Z,10Z,13Z,16Z,19Z)) (SMP0072435, PW073451)

Organism: Mus musculus
Category: Metabolic

Reactions and transport
1. NADH + Dihydroxyacetone phosphate + Hydrogen Ion => NAD + Glycerol 3-phosphate; catalysed by Glycerol-3-phosphate dehydrogenase [NAD(+)], cytoplasmic (Gpd1)
2. Osbondoyl-CoA + Glycerol 3-phosphate => Coenzyme A + LPA(22:5(4Z,7Z,10Z,13Z,16Z)/0:0); catalysed by Glycerol-3-phosphate acyltransferase 1, mitochondrial (Gpam)
3. Clupanodonoyl-CoA + LPA(22:5(4Z,7Z,10Z,13Z,16Z)/0:0) => Coenzyme A + PA(22:5(4Z,7Z,10Z,13Z,16Z)/22:5(7Z,10Z,13Z,16Z,19Z)); catalysed by 1-acyl-sn-glycerol-3-phosphate acyltransferase epsilon (Agpat5)
4. Transport: PA(22:5(4Z,7Z,10Z,13Z,16Z)/22:5(7Z,10Z,13Z,16Z,19Z)) [Mitochondrial Outer Membrane] => PA(22:5(4Z,7Z,10Z,13Z,16Z)/22:5(7Z,10Z,13Z,16Z,19Z)) [Mitochondrial Inner Membrane]
5. Cytidine triphosphate + PA(22:5(4Z,7Z,10Z,13Z,16Z)/22:5(7Z,10Z,13Z,16Z,19Z)) => Pyrophosphate + CDP-DG(22:5(4Z,7Z,10Z,13Z,16Z)/22:5(7Z,10Z,13Z,16Z,19Z)); catalysed by Phosphatidate cytidylyltransferase 2 (Cds2); EC 2.7.7.41
6. CDP-DG(22:5(4Z,7Z,10Z,13Z,16Z)/22:5(7Z,10Z,13Z,16Z,19Z)) + Glycerol 3-phosphate => Cytidine monophosphate + PGP(22:5(4Z,7Z,10Z,13Z,16Z)/22:5(7Z,10Z,13Z,16Z,19Z)); catalysed by CDP-diacylglycerol--glycerol-3-phosphate 3-phosphatidyltransferase, mitochondrial (Pgs1); EC 2.7.8.5
7. Water + PGP(22:5(4Z,7Z,10Z,13Z,16Z)/22:5(7Z,10Z,13Z,16Z,19Z)) => Phosphate + PG(22:5(4Z,7Z,10Z,13Z,16Z)/22:5(7Z,10Z,13Z,16Z,19Z)); catalysed by Phosphatidylglycerophosphatase and protein-tyrosine phosphatase 1 (Ptpmt1)
8. PG(22:5(4Z,7Z,10Z,13Z,16Z)/22:5(7Z,10Z,13Z,16Z,19Z)) + CDP-DG(22:6(4Z,7Z,10Z,13Z,16Z,19Z)/22:5(7Z,10Z,13Z,16Z,19Z)) => Cytidine monophosphate + CL(22:5(4Z,7Z,10Z,13Z,16Z)/22:5(7Z,10Z,13Z,16Z,19Z)/22:6(4Z,7Z,10Z,13Z,16Z,19Z)/22:5(7Z,10Z,13Z,16Z,19Z)); catalysed by Cardiolipin synthase (CMP-forming) (Crls1)

Linked pathways
Glycolysis via Dihydroxyacetone phosphate

Proteins
Glycerol-3-phosphate acyltransferase 1, mitochondrial (Gpam, Q61586); Phosphatidylglycerophosphatase and protein-tyrosine phosphatase 1 (Ptpmt1, Q66GT5); CDP-diacylglycerol--glycerol-3-phosphate 3-phosphatidyltransferase, mitochondrial (Pgs1, Q8BHF7); Phosphatidate cytidylyltransferase 2 (Cds2, Q99L43); 1-acyl-sn-glycerol-3-phosphate acyltransferase epsilon (Agpat5, Q9D1E8); Cardiolipin synthase (CMP-forming) (Crls1, Q80ZM8); Glycerol-3-phosphate dehydrogenase [NAD(+)], cytoplasmic (Gpd1, P13707)

Metabolites
CDP-DG(22:5(4Z,7Z,10Z,13Z,16Z)/22:5(7Z,10Z,13Z,16Z,19Z)); CDP-DG(22:6(4Z,7Z,10Z,13Z,16Z,19Z)/22:5(7Z,10Z,13Z,16Z,19Z)); CL(22:5(4Z,7Z,10Z,13Z,16Z)/22:5(7Z,10Z,13Z,16Z,19Z)/22:6(4Z,7Z,10Z,13Z,16Z,19Z)/22:5(7Z,10Z,13Z,16Z,19Z)); Clupanodonoyl-CoA; Coenzyme A; Cytidine monophosphate; Cytidine triphosphate; Dihydroxyacetone phosphate; Glycerol 3-phosphate; Hydrogen Ion; LPA(22:5(4Z,7Z,10Z,13Z,16Z)/0:0); NAD; NADH; Osbondoyl-CoA; PA(22:5(4Z,7Z,10Z,13Z,16Z)/22:5(7Z,10Z,13Z,16Z,19Z)); PG(22:5(4Z,7Z,10Z,13Z,16Z)/22:5(7Z,10Z,13Z,16Z,19Z)); PGP(22:5(4Z,7Z,10Z,13Z,16Z)/22:5(7Z,10Z,13Z,16Z,19Z)); Phosphate; Pyrophosphate; Water

Description
Cardiolipin (CL) is an important component of the inner mitochondrial membrane where it constitutes about 20% of the total lipid composition. It is essential for the optimal function of numerous enzymes that are involved in mitochondrial energy metabolism (Wikipedia). Cardiolipin biosynthesis occurs mainly in the mitochondria, but there also exists an alternative synthesis route for CDP-diacylglycerol that takes place in the endoplasmic reticulum. This second route may supplement this pathway. All membrane-localized enzymes are coloured dark green in the image. First, dihydroxyacetone phosphate (or glycerone phosphate) from glycolysis is used by the cytosolic enzyme glycerol-3-phosphate dehydrogenase [NAD(+)] to synthesize sn-glycerol 3-phosphate. Second, the mitochondrial outer membrane enzyme glycerol-3-phosphate acyltransferase esterifies an acyl-group to the sn-1 position of sn-glycerol 3-phosphate to form 1-acyl-sn-glycerol 3-phosphate (lysophosphatidic acid or LPA). Third, the enzyme 1-acyl-sn-glycerol-3-phosphate acyltransferase converts LPA into phosphatidic acid (PA or 1,2-diacyl-sn-glycerol 3-phosphate) by esterifying an acyl-group to the sn-2 position of the glycerol backbone. PA is then transferred to the inner mitochondrial membrane to continue cardiolipin synthesis. Fourth, magnesium-dependent phosphatidate cytidylyltransferase catalyzes the conversion of PA into CDP-diacylglycerol. Fifth, CDP-diacylglycerol--glycerol-3-phosphate 3-phosphatidyltransferase synthesizes phosphatidylglycerophosphate (PGP). Sixth, phosphatidylglycerophosphatase and protein-tyrosine phosphatase dephosphorylates PGP to form phosphatidylglycerol (PG). Last, cardiolipin synthase catalyzes the synthesis of cardiolipin by transferring a phosphatidyl group from a second CDP-diacylglycerol to PG. It requires a divalent metal cation cofactor.